menaquinol-10 biosynthesis in Diaphorobacter nitroreducens
Subsystem of Diaphorobacter-nitroreducens (paromita98/RECONSTRUCTION-OF-GENOME-SCALE-METABOLIC-MODEL), a genome-scale metabolic model of Diaphorobacter nitroreducens. It holds 3 reactions and 1 gene.

1. rxn04674, EC 2.1.1.163
   S-Adenosyl-L-methionine + Demethylphylloquinone → H+ + S-Adenosyl-homocysteine + Vitamin K1  (cytosol)
   Genes: NZ_CP016278_1_2344291_2343566

2. S-adenosylmethione:2-demthylmenaquinole methyltransferase (menaquinone 8), EC 2.1.1.163
   S-Adenosyl-L-methionine + 2-Demethylmenaquinol 8 → H+ + S-Adenosyl-homocysteine + Menaquinol 8  (cytosol)
   Genes: NZ_CP016278_1_2344291_2343566

3. RXN-9220, EC 2.1.1.163
   S-Adenosyl-L-methionine + 2-[(2E,6E,10E,14E,18E)-3,7,11,15,19,23-hexamethyltetracosa-2,6,10,14,18,22-hexaen-1-yl]naphthalene-1,4-diol → H+ + S-Adenosyl-homocysteine + Menaquinol6  (cytosol)
   Genes: NZ_CP016278_1_2344291_2343566